A KEGG organism pathway
Organism: Buchnera aphidicola TLW03 (Acyrthosiphon pisum) (Prokaryotes > Bacteria > Enterobacteria > Buchnera)
Derived from the reference map by orthology, which does not show that the pathway is active here.

[Reactions]
- D-Glucose 6-phosphate <=> D-Fructose 6-phosphate (R00771, EC 5.3.1.9). Catalysed by glucose-6-phosphate isomerase: pgi (CWQ_03040).
- alpha,alpha-Trehalose => alpha,alpha'-Trehalose 6-phosphate. alpha,alpha-Trehalose + Protein N(pi)-phospho-L-histidine <=> alpha,alpha'-Trehalose 6-phosphate + Protein histidine (R02780, EC 2.7.1.201). Catalysed by sugar PTS system EIIA component: CWQ_00315.
- Maltose => Maltose 6'-phosphate. Protein N(pi)-phospho-L-histidine + Maltose <=> Protein histidine + Maltose 6'-phosphate (R04111, EC 2.7.1.208). Catalysed by sugar PTS system EIIA component: CWQ_00315.

Name of this pathway: Starch and sucrose metabolism - Buchnera aphidicola TLW03 (Acyrthosiphon pisum)
KEGG pathway bup00500
Class: Metabolism > Carbohydrate metabolism
